Flavonoid, isoflavonoid, and polyphenol metabolism in Helicobacter pylori Hp H 27
Subsystem of AGORA2 Helicobacter pylori Hp H 27, a genome-scale metabolic model of Helicobacter pylori Hp H 27, version 2.01. It holds 13 reactions and 8 genes.
Reactions are grouped by the subsystem they have in other AGORA2 strains.

1. Gamma-Coniceine reductase (GCNCNR)
   gamma-Coniceine + NADPH ⇌ Coniine + NADP+  (cytoplasm)
   Genes: WP_001169386.1

2. hydroxycinnamoyl-CoA:anthocyanidin 3,5-diglucoside 5-O-glucoside-6-O-hydroxycinnamoyltransferase (HCCOAHCLT)
   Caffeoyl-CoA + Pelargonidin 3,5-di-beta-D-glucoside ⇌ CoA + H+ + Pelargonidin 3-glucoside 5-caffeoylglucoside  (cytoplasm)
   Genes: AYS45_RS06245

3. hydroxycinnamoyl-CoA:anthocyanidin 3,5-diglucoside 5-O-glucoside-6-O-hydroxycinnamoyltransferase (HCCOAHCMLT)
   Caffeoyl-CoA + Delphinidin 3,5-diglucoside ⇌ CoA + Delphinidin 3-glucoside 5-caffoyl-glucoside + H+  (cytoplasm)
   Genes: AYS45_RS06245

4. hydroxycinnamoyl-CoA:anthocyanidin 3,5-diglucoside 5-O-glucoside-6-O-hydroxycinnamoyltransferase (HCCOAHCT)
   4-coumaroyl-CoA(4-) + Pelargonidin 3,5-di-beta-D-glucoside ⇌ Pelargonidin 3-O-beta-D-glucoside 5-O-(6-coumaroyl-beta-D-glucoside) + CoA  (cytoplasm)
   Genes: AYS45_RS06245

5. hydroxycinnamoyl-CoA:anthocyanidin 3,5-diglucoside 5-O-glucoside-6-O-hydroxycinnamoyltransferase (HCLCOAHCT)
   4-coumaroyl-CoA(4-) + Delphinidin 3,5-diglucoside ⇌ Delphinidin 3-O-beta-D-glucoside 5-O-(6-coumaroyl-beta-D-glucoside) + CoA  (cytoplasm)
   Genes: AYS45_RS06245

6. hydroxycinnamoyl-CoA:anthocyanidin 3,5-diglucoside 5-O-glucoside-6-O-hydroxycinnamoyltransferase (HCMLCOAHCLT)
   Caffeoyl-CoA + Cyanin ⇌ Cyanidin 3-glucoside 5-caffeoylglucoside + CoA + H+  (cytoplasm)
   Genes: AYS45_RS06245

7. hydroxycinnamoyl-CoA:anthocyanidin 3,5-diglucoside 5-O-glucoside-6-O-hydroxycinnamoyltransferase (HCMLCOAHCT)
   4-coumaroyl-CoA(4-) + Cyanin ⇌ Cyanidin 3-O-beta-D-glucoside 5-O-(6-coumaroyl-beta-D-glucoside) + CoA  (cytoplasm)
   Genes: AYS45_RS06245

8. Malonyl-CoA:anthranilate N-malonyltransferase (MCOAMT)
   anthranilate + Malonyl-CoA ⇌ CoA + N-Malonylanthranilate  (cytoplasm)
   Genes: AYS45_RS05975

9. S-adenosyl-L-methionine:16-methoxy-2,3-dihydro-3-hydroxytabersonine N-methyltransferase (MDHHTMT)
   16-Methoxy-2,3-dihydro-3-hydroxytabersonine + S-Adenosyl-L-methionine ⇌ S-Adenosyl-L-homocysteine + Deacetoxyvindoline + H+  (cytoplasm)
   Genes: AYS45_RS05045 or WP_000062694.1

10. S-Adenosyl-L-methionine:5,7,4-trihydroxyflavone 4-O-methyltransferase (SMTHFMT)
   S-Adenosyl-L-methionine + Apigenin ⇌ Acacetin + S-Adenosyl-L-homocysteine + H+  (cytoplasm)
   Genes: AYS45_RS02475

11. (R)-mandelate:NAD+ 2-oxidoreductase (MNDLTOR)
   NAD+ + (R)-Mandelate ⇌ Benzoylformate + H+ + NADH  (cytoplasm)
   Genes: AYS45_RS03765 or WP_000860800.1

12. (R)-(+)-Citronellal:NAD+ Oxidoreductase (RCTRNLOR)
   H2O + NAD+ + (R)-(+)-Citronellal ⇌ Citronellate + 2 H+ + NADH  (cytoplasm)
   Genes: WP_000860800.1 or AYS45_RS03765

13. (S)-(-)-Citronellal:NAD+ Oxidoreductase (SCTRNLOR)
   H2O + NAD+ + (S)-3,7-Dimethyloct-6-enal ⇌ Citronellate + 2 H+ + NADH  (cytoplasm)
   Genes: AYS45_RS03765 or WP_000860800.1